Pathway: Biosynthesis of secondary metabolites - Halomonas sp. M1 (part 1 of 2)
KEGG pathway hamz01110
Organism: Halomonas sp. M1 (Prokaryotes > Bacteria > other Gammaproteobacteria > Halomonas)
Derived from the reference map by orthology, which does not show that the pathway is active here.
Only part of this genome's gene assignments is listed here.
Class: Pathway map

Valine/isoleucine biosynthesis, pyruvate => valine / 2-oxobutanoate => isoleucine (module M00019, complete in this genome):
Step 1: Pyruvate <=> (S)-2-Acetolactate. (S)-2-Acetolactate + CO2 <=> 2 Pyruvate (R00226, EC 2.2.1.6). Catalysed by acetolactate synthase I/III small subunit: ilvN (P8S55_13270).
Step 2: (S)-2-Acetolactate <=> 3-Hydroxy-3-methyl-2-oxobutanoic acid (R05071, EC 1.1.1.86). Catalysed by ketol-acid reductoisomerase: ilvC (P8S55_13280).
Step 3: 3-Hydroxy-3-methyl-2-oxobutanoic acid <=> (R)-2,3-Dihydroxy-3-methylbutanoate. (R)-2,3-Dihydroxy-3-methylbutanoate + NADP+ <=> 3-Hydroxy-3-methyl-2-oxobutanoic acid + NADPH + H+ (R04440, EC 1.1.1.86). Catalysed by ketol-acid reductoisomerase: ilvC.
  Alternative to steps 2-3: (S)-2-Acetolactate => (R)-2,3-Dihydroxy-3-methylbutanoate. (R)-2,3-Dihydroxy-3-methylbutanoate + NADP+ <=> (S)-2-Acetolactate + NADPH + H+ (R04439, EC 1.1.1.86). Catalysed by ketol-acid reductoisomerase: ilvC.
Step 4: (R)-2,3-Dihydroxy-3-methylbutanoate <=> 3-Methyl-2-oxobutanoic acid. (R)-2,3-Dihydroxy-3-methylbutanoate <=> 3-Methyl-2-oxobutanoic acid + H2O (R04441, EC 4.2.1.9). Catalysed by dihydroxy-acid dehydratase: ilvD (P8S55_16120), ilvD (P8S55_16745).
Step 5: 3-Methyl-2-oxobutanoic acid <=> L-Valine. L-Valine + 2-Oxoglutarate <=> 3-Methyl-2-oxobutanoic acid + L-Glutamate (R01214, EC 2.6.1.42). Catalysed by branched-chain amino acid aminotransferase: P8S55_14210.
Step 6: New starting compound: 2-Oxobutanoate <=> (S)-2-Aceto-2-hydroxybutanoate. Pyruvate + 2-Oxobutanoate <=> (S)-2-Aceto-2-hydroxybutanoate + CO2 (R08648, EC 2.2.1.6). Catalysed by acetolactate synthase I/III small subunit: ilvN.
Step 7: (S)-2-Aceto-2-hydroxybutanoate <=> (R)-3-Hydroxy-3-methyl-2-oxopentanoate (R05069, EC 1.1.1.86). Catalysed by ketol-acid reductoisomerase: ilvC.
Step 8: (R)-3-Hydroxy-3-methyl-2-oxopentanoate <=> (R)-2,3-Dihydroxy-3-methylpentanoate. (R)-2,3-Dihydroxy-3-methylpentanoate + NADP+ <=> (R)-3-Hydroxy-3-methyl-2-oxopentanoate + NADPH + H+ (R05068, EC 1.1.1.86). Catalysed by ketol-acid reductoisomerase: ilvC.
Step 9: (R)-2,3-Dihydroxy-3-methylpentanoate <=> (S)-3-Methyl-2-oxopentanoic acid. (R)-2,3-Dihydroxy-3-methylpentanoate <=> (S)-3-Methyl-2-oxopentanoic acid + H2O (R05070, EC 4.2.1.9). Catalysed by dihydroxy-acid dehydratase: ilvD.
Step 10: (S)-3-Methyl-2-oxopentanoic acid <=> L-Isoleucine. L-Isoleucine + 2-Oxoglutarate <=> (S)-3-Methyl-2-oxopentanoic acid + L-Glutamate (R02199, EC 2.6.1.42). Catalysed by branched-chain amino acid aminotransferase: P8S55_14210.

Heme biosynthesis, plants and bacteria, glutamate => heme (module M00121, complete in this genome):
Step 1: L-Glutamate <=> L-Glutamyl-tRNA(Glu). tRNA(Glu) + L-Glutamate + ATP <=> L-Glutamyl-tRNA(Glu) + Diphosphate + AMP (R05578, EC 6.1.1.17). Catalysed by glutamyl-tRNA synthetase: gltX (P8S55_06045).
Step 2: L-Glutamyl-tRNA(Glu) <=> (S)-4-Amino-5-oxopentanoate. L-Glutamyl-tRNA(Glu) + NADPH + H+ <=> (S)-4-Amino-5-oxopentanoate + tRNA(Glu) + NADP+ (R04109, EC 1.2.1.70). Catalysed by glutamyl-tRNA reductase: hemA (P8S55_05300).
Step 3: (S)-4-Amino-5-oxopentanoate <=> 5-Aminolevulinate. 5-Aminolevulinate <=> (S)-4-Amino-5-oxopentanoate (R02272, EC 5.4.3.8). Catalysed by glutamate-1-semialdehyde 2,1-aminomutase: hemL (P8S55_11270).
Step 4: 5-Aminolevulinate <=> Porphobilinogen. 2 5-Aminolevulinate <=> Porphobilinogen + 2 H2O (R00036, EC 4.2.1.24). Catalysed by porphobilinogen synthase: hemB (P8S55_07945).
Step 5: Porphobilinogen <=> Hydroxymethylbilane. 4 Porphobilinogen + H2O <=> Hydroxymethylbilane + 4 Ammonia (R00084, EC 2.5.1.61). Catalysed by hydroxymethylbilane synthase: hemC (P8S55_10650).
Step 6: Hydroxymethylbilane <=> Uroporphyrinogen III. Reaction R03165.
Step 7: Uroporphyrinogen III <=> Coproporphyrinogen III. Uroporphyrinogen III <=> Coproporphyrinogen III + 4 CO2 (R03197, EC 4.1.1.37). Catalysed by uroporphyrinogen decarboxylase: hemE (P8S55_10345).
Step 8: Coproporphyrinogen III <=> Protoporphyrinogen IX. Coproporphyrinogen III + Oxygen <=> Protoporphyrinogen IX + 2 CO2 + 2 H2O (R03220, EC 1.3.3.3). Catalysed by coproporphyrinogen III oxidase: hemF (P8S55_14465). Alternatively: Coproporphyrinogen III + 2 S-Adenosyl-L-methionine <=> Protoporphyrinogen IX + 2 CO2 + 2 L-Methionine + 2 5'-Deoxyadenosine (R06895, EC 1.3.98.3). Catalysed by oxygen-independent coproporphyrinogen III oxidase: hemN (P8S55_07650), hemN (P8S55_13580).
Step 9: Protoporphyrinogen IX => Protoporphyrin. Reaction R03222 or R09489 or R12605.
Step 10: Protoporphyrin <=> Heme. Protoporphyrin + Fe2+ <=> Heme + 2 H+ (R00310, EC 4.98.1.1). Catalysed by protoporphyrin/coproporphyrin ferrochelatase: hemH (P8S55_16380).

Histidine biosynthesis, PRPP => histidine (module M00026, complete in this genome):
Step 1: 5-Phospho-alpha-D-ribose 1-diphosphate <=> 1-(5-Phospho-D-ribosyl)-ATP. 1-(5-Phospho-D-ribosyl)-ATP + Diphosphate <=> ATP + 5-Phospho-alpha-D-ribose 1-diphosphate (R01071, EC 2.4.2.17). Catalysed by ATP phosphoribosyltransferase: hisG (P8S55_04080).
Step 2: 1-(5-Phospho-D-ribosyl)-ATP <=> Phosphoribosyl-AMP. Reaction R04035.
Step 3: Phosphoribosyl-AMP <=> 5-(5-Phospho-D-ribosylaminoformimino)-1-(5-phosphoribosyl)-imidazole-4-carboxamide. Phosphoribosyl-AMP + H2O <=> 5-(5-Phospho-D-ribosylaminoformimino)-1-(5-phosphoribosyl)-imidazole-4-carboxamide (R04037, EC 3.5.4.19). Catalysed by phosphoribosyl-AMP cyclohydrolase: hisI (P8S55_02070).
Step 4: 5-(5-Phospho-D-ribosylaminoformimino)-1-(5-phosphoribosyl)-imidazole-4-carboxamide <=> N-(5'-Phospho-D-1'-ribulosylformimino)-5-amino-1-(5''-phospho-D-ribosyl)-4-imidazolecarboxamide (R04640, EC 5.3.1.16). Catalysed by phosphoribosylformimino-5-aminoimidazole carboxamide ribotide isomerase: hisA (P8S55_08510).
Step 5: N-(5'-Phospho-D-1'-ribulosylformimino)-5-amino-1-(5''-phospho-D-ribosyl)-4-imidazolecarboxamide <=> D-erythro-1-(Imidazol-4-yl)glycerol 3-phosphate. N-(5'-Phospho-D-1'-ribulosylformimino)-5-amino-1-(5''-phospho-D-ribosyl)-4-imidazolecarboxamide + L-Glutamine <=> D-erythro-1-(Imidazol-4-yl)glycerol 3-phosphate + 1-(5'-Phosphoribosyl)-5-amino-4-imidazolecarboxamide + L-Glutamate (R04558, EC 4.3.2.10). Catalysed by imidazole glycerol-phosphate synthase subunit HisF: hisF (P8S55_08515); imidazole glycerol-phosphate synthase subunit HisH: hisH (P8S55_08505).
Step 6: D-erythro-1-(Imidazol-4-yl)glycerol 3-phosphate <=> 3-(Imidazol-4-yl)-2-oxopropyl phosphate. Reaction R03457.
Step 7: 3-(Imidazol-4-yl)-2-oxopropyl phosphate <=> L-Histidinol phosphate. Reaction R03243.
Step 8: L-Histidinol phosphate <=> L-Histidinol. Reaction R03013.
Step 9: L-Histidinol <=> L-Histidinal. L-Histidinol + NAD+ <=> L-Histidinal + NADH + H+ (R03012, EC 1.1.1.23). Catalysed by histidinol dehydrogenase: hisD (P8S55_04075).
Step 10: L-Histidinal <=> L-Histidine. L-Histidinal + H2O + NAD+ <=> L-Histidine + NADH + H+ (R01163, EC 1.1.1.23). Catalysed by histidinol dehydrogenase: hisD.

Ubiquinone biosynthesis, prokaryotes, chorismate (+ polyprenyl-PP) => ubiquinol (module M00117, complete in this genome):
Step 1: Chorismate <=> 4-Hydroxybenzoate. Reaction R01302.
Step 2: 4-Hydroxybenzoate + all-trans-Polyprenyl diphosphate <=> 4-Hydroxy-3-polyprenylbenzoate. all-trans-Polyprenyl diphosphate + 4-Hydroxybenzoate <=> 4-Hydroxy-3-polyprenylbenzoate + Diphosphate (R05000, EC 2.5.1.39). Catalysed by 4-hydroxybenzoate polyprenyltransferase: ubiA (P8S55_10925).
Step 3: 4-Hydroxy-3-polyprenylbenzoate <=> 2-Polyprenylphenol. 2-Polyprenylphenol + CO2 <=> 4-Hydroxy-3-polyprenylbenzoate (R04985, EC 4.1.1.98). Catalysed by 4-hydroxy-3-polyprenylbenzoate decarboxylase: ubiD (P8S55_14060).
Step 4: 2-Polyprenylphenol <=> 2-Polyprenyl-6-hydroxyphenol. Reaction R08768.
Step 5: 2-Polyprenyl-6-hydroxyphenol <=> 2-Polyprenyl-6-methoxyphenol. 2-Polyprenyl-6-hydroxyphenol + S-Adenosyl-L-methionine <=> 2-Polyprenyl-6-methoxyphenol + S-Adenosyl-L-homocysteine (R08769, EC 2.1.1.222). Catalysed by 2-polyprenyl-6-hydroxyphenyl methylase / 3-demethylubiquinone-9 3-methyltransferase: ubiG (P8S55_02155).
Step 6: 2-Polyprenyl-6-methoxyphenol <=> 2-Methoxy-6-all-trans-polyprenyl-1,4-benzoquinol. 2-Polyprenyl-6-methoxyphenol + Oxygen <=> 2-Methoxy-6-all-trans-polyprenyl-1,4-benzoquinol + H2O (R12658, EC 1.14.13.-). Catalysed by 2-octaprenyl-6-methoxyphenol hydroxylase: ubiH (P8S55_11480).
Step 7: 2-Methoxy-6-all-trans-polyprenyl-1,4-benzoquinol <=> 5-Methoxy-2-methyl-3-(all-trans-polyprenyl)benzene-1,4-diol. S-Adenosyl-L-methionine + 2-Methoxy-6-all-trans-polyprenyl-1,4-benzoquinol <=> S-Adenosyl-L-homocysteine + 5-Methoxy-2-methyl-3-(all-trans-polyprenyl)benzene-1,4-diol (R09737, EC 2.1.1.201). Catalysed by demethylmenaquinone methyltransferase / 2-methoxy-6-polyprenyl-1,4-benzoquinol methylase: ubiE (P8S55_07905).
Step 8: 5-Methoxy-2-methyl-3-(all-trans-polyprenyl)benzene-1,4-diol <=> 3-Demethylubiquinol. Reaction R12067.
Step 9: 3-Demethylubiquinol <=> Ubiquinol. S-Adenosyl-L-methionine + 3-Demethylubiquinol <=> S-Adenosyl-L-homocysteine + Ubiquinol (R12657, EC 2.1.1.64). Catalysed by 2-polyprenyl-6-hydroxyphenyl methylase / 3-demethylubiquinone-9 3-methyltransferase: ubiG.

Shikimate pathway, phosphoenolpyruvate + erythrose-4P => chorismate (module M00022, complete in this genome):
Step 1: Phosphoenolpyruvate + D-Erythrose 4-phosphate <=> 2-Dehydro-3-deoxy-D-arabino-heptonate 7-phosphate. Reaction R01826.
Step 2: 2-Dehydro-3-deoxy-D-arabino-heptonate 7-phosphate <=> 3-Dehydroquinate. 2-Dehydro-3-deoxy-D-arabino-heptonate 7-phosphate <=> 3-Dehydroquinate + Orthophosphate (R03083, EC 4.2.3.4). Catalysed by 3-dehydroquinate synthase: aroB (P8S55_14905).
Step 3: 3-Dehydroquinate <=> 3-Dehydroshikimate. 3-Dehydroquinate <=> 3-Dehydroshikimate + H2O (R03084, EC 4.2.1.10). Catalysed by 3-dehydroquinate dehydratase II: aroQ (P8S55_10810).
Step 4: 3-Dehydroshikimate <=> Shikimate. Shikimate + NADP+ <=> 3-Dehydroshikimate + NADPH + H+ (R02413, EC 1.1.1.25). Catalysed by shikimate dehydrogenase: aroE (P8S55_14470).
Step 5: Shikimate <=> Shikimate 3-phosphate. ATP + Shikimate <=> ADP + Shikimate 3-phosphate (R02412, EC 2.7.1.71). Catalysed by shikimate kinase: aroK (P8S55_14900).
Step 6: Shikimate 3-phosphate <=> 5-O-(1-Carboxyvinyl)-3-phosphoshikimate. Reaction R03460.
Step 7: 5-O-(1-Carboxyvinyl)-3-phosphoshikimate <=> Chorismate. 5-O-(1-Carboxyvinyl)-3-phosphoshikimate <=> Chorismate + Orthophosphate (R01714, EC 4.2.3.5). Catalysed by chorismate synthase: aroC (P8S55_05430).

Riboflavin biosynthesis, plants and bacteria, GTP => riboflavin/FMN/FAD (module M00125, complete in this genome):
Step 1: GTP <=> 2,5-Diamino-6-(5-phospho-D-ribosylamino)pyrimidin-4(3H)-one. GTP + 4 H2O <=> Formate + 2,5-Diamino-6-(5-phospho-D-ribosylamino)pyrimidin-4(3H)-one + 2 Orthophosphate (R00425, EC 3.5.4.25). Catalysed by GTP cyclohydrolase II: ribA (P8S55_06370), ribA (P8S55_10340); 3,4-dihydroxy 2-butanone 4-phosphate synthase / GTP cyclohydrolase II: ribBA (P8S55_16700).
Step 2: 2,5-Diamino-6-(5-phospho-D-ribosylamino)pyrimidin-4(3H)-one <=> 5-Amino-6-(5'-phosphoribosylamino)uracil. 2,5-Diamino-6-(5-phospho-D-ribosylamino)pyrimidin-4(3H)-one + H2O <=> 5-Amino-6-(5'-phosphoribosylamino)uracil + Ammonia (R03459, EC 3.5.4.26). Catalysed by diaminohydroxyphosphoribosylaminopyrimidine deaminase / 5-amino-6-(5-phosphoribosylamino)uracil reductase: ribD (P8S55_16695).
Step 3: 5-Amino-6-(5'-phosphoribosylamino)uracil <=> 5-Amino-6-(5'-phospho-D-ribitylamino)uracil. 5-Amino-6-(5'-phospho-D-ribitylamino)uracil + NADP+ <=> 5-Amino-6-(5'-phosphoribosylamino)uracil + NADPH + H+ (R03458, EC 1.1.1.193). Catalysed by diaminohydroxyphosphoribosylaminopyrimidine deaminase / 5-amino-6-(5-phosphoribosylamino)uracil reductase: ribD.
Step 4: 5-Amino-6-(5'-phospho-D-ribitylamino)uracil <=> 5-Amino-6-(1-D-ribitylamino)uracil. Reaction R07280.
Step 5: New starting compound: D-Ribulose 5-phosphate <=> L-3,4-Dihydroxybutan-2-one 4-phosphate. D-Ribulose 5-phosphate <=> L-3,4-Dihydroxybutan-2-one 4-phosphate + Formate (R07281, EC 4.1.99.12). Catalysed by 3,4-dihydroxy 2-butanone 4-phosphate synthase / GTP cyclohydrolase II: ribBA.
Step 6: 5-Amino-6-(1-D-ribitylamino)uracil + L-3,4-Dihydroxybutan-2-one 4-phosphate <=> 6,7-Dimethyl-8-(D-ribityl)lumazine. 5-Amino-6-(1-D-ribitylamino)uracil + L-3,4-Dihydroxybutan-2-one 4-phosphate <=> 6,7-Dimethyl-8-(D-ribityl)lumazine + 2 H2O + Orthophosphate (R04457, EC 2.5.1.78). Catalysed by 6,7-dimethyl-8-ribityllumazine synthase: ribE (P8S55_16705).
Step 7: 6,7-Dimethyl-8-(D-ribityl)lumazine <=> Riboflavin. Reaction R00066.
Step 8: Riboflavin <=> FMN. Reaction R00549.
Step 9: FMN <=> FAD. Reaction R00161.

Tryptophan biosynthesis, chorismate => tryptophan (module M00023, complete in this genome):
Step 1: Chorismate <=> Anthranilate. Chorismate + Ammonia <=> Anthranilate + Pyruvate + H2O (R00985, EC 4.1.3.27). Catalysed by anthranilate synthase component I: P8S55_03520. Alternatively: Chorismate + L-Glutamine <=> Anthranilate + Pyruvate + L-Glutamate (R00986, EC 4.1.3.27). Catalysed by anthranilate synthase component I: P8S55_03520.
Step 2: Anthranilate <=> N-(5-Phospho-D-ribosyl)anthranilate. Reaction R01073.
Step 3: N-(5-Phospho-D-ribosyl)anthranilate <=> 1-(2-Carboxyphenylamino)-1-deoxy-D-ribulose 5-phosphate. Reaction R03509.
Step 4: 1-(2-Carboxyphenylamino)-1-deoxy-D-ribulose 5-phosphate <=> Indoleglycerol phosphate. 1-(2-Carboxyphenylamino)-1-deoxy-D-ribulose 5-phosphate <=> Indoleglycerol phosphate + CO2 + H2O (R03508, EC 4.1.1.48). Catalysed by indole-3-glycerol phosphate synthase: trpC (P8S55_16815).
Step 5: Indoleglycerol phosphate <=> L-Tryptophan. L-Serine + Indoleglycerol phosphate <=> L-Tryptophan + D-Glyceraldehyde 3-phosphate + H2O (R02722, EC 4.2.1.20). Catalysed by tryptophan synthase alpha chain: trpA (P8S55_01005), trpA (P8S55_16045); tryptophan synthase beta chain: trpB (P8S55_16040).

Glyoxylate cycle (module M00012, complete in this genome):
Step 1: Acetyl-CoA + Oxaloacetate <=> Citrate. Citrate + CoA <=> Acetyl-CoA + H2O + Oxaloacetate (R00351, EC 2.3.3.1, 2.3.3.5). Catalysed by citrate synthase: gltA (P8S55_06025); 2-methylcitrate synthase: prpC (P8S55_16880).
Step 2: Citrate <=> cis-Aconitate. Citrate <=> cis-Aconitate + H2O (R01325, EC 4.2.1.3). Catalysed by aconitate hydratase 2 / 2-methylisocitrate dehydratase: acnB (P8S55_01275); aconitate hydratase A / 2-methylisocitrate dehydratase: acnA (P8S55_13210).
Step 3: cis-Aconitate <=> Isocitrate. Isocitrate <=> cis-Aconitate + H2O (R01900, EC 4.2.1.3). Catalysed by aconitate hydratase 2 / 2-methylisocitrate dehydratase: acnB; aconitate hydratase A / 2-methylisocitrate dehydratase: acnA.
Step 4: Isocitrate <=> Glyoxylate. Reaction R00479.
Step 5: Acetyl-CoA + Glyoxylate <=> (S)-Malate. (S)-Malate + CoA <=> Acetyl-CoA + H2O + Glyoxylate (R00472, EC 2.3.3.9). Catalysed by malate synthase: P8S55_10465.
Step 6: (S)-Malate <=> Oxaloacetate. Reaction R00342.

Leucine biosynthesis, 2-oxoisovalerate => 2-oxoisocaproate (module M00432, complete in this genome):
Step 1: 3-Methyl-2-oxobutanoic acid + Acetyl-CoA <=> alpha-Isopropylmalate. alpha-Isopropylmalate + CoA <=> Acetyl-CoA + 3-Methyl-2-oxobutanoic acid + H2O (R01213, EC 2.3.3.13). Catalysed by 2-isopropylmalate synthase: leuA (P8S55_04425), P8S55_15380.
Step 2: alpha-Isopropylmalate <=> (2R,3S)-3-Isopropylmalate. alpha-Isopropylmalate <=> 2-Isopropylmaleate + H2O (R03968, EC 4.2.1.33). Catalysed by 3-isopropylmalate/(R)-2-methylmalate dehydratase large subunit: leuC (P8S55_00965), leuC (P8S55_14300); 3-isopropylmalate/(R)-2-methylmalate dehydratase small subunit: leuD (P8S55_00970), leuD (P8S55_14305). Then: (2R,3S)-3-Isopropylmalate <=> 2-Isopropylmaleate + H2O (R04001, EC 4.2.1.33). Catalysed by 3-isopropylmalate/(R)-2-methylmalate dehydratase large subunit: leuC; 3-isopropylmalate/(R)-2-methylmalate dehydratase small subunit: leuD.
Step 3: (2R,3S)-3-Isopropylmalate => 4-Methyl-2-oxopentanoate. (2R,3S)-3-Isopropylmalate + NAD+ <=> (2S)-2-Isopropyl-3-oxosuccinate + NADH + H+ (R04426, EC 1.1.1.85). Catalysed by 3-isopropylmalate dehydrogenase: leuB (P8S55_00975). Then: 4-Methyl-2-oxopentanoate + CO2 <=> (2S)-2-Isopropyl-3-oxosuccinate (R01652). Non-enzymatic.

Pantothenate biosynthesis, valine/L-aspartate => pantothenate (module M00119, complete in this genome):
Step 1: L-Valine <=> 3-Methyl-2-oxobutanoic acid. Reaction R01214 (P8S55_14210), as in step 5 of module M00019.
Step 2: 3-Methyl-2-oxobutanoic acid <=> 2-Dehydropantoate. 5,10-Methylenetetrahydrofolate + 3-Methyl-2-oxobutanoic acid + H2O <=> Tetrahydrofolate + 2-Dehydropantoate (R01226, EC 2.1.2.11). Catalysed by 3-methyl-2-oxobutanoate hydroxymethyltransferase: panB (P8S55_08670).
Step 3: 2-Dehydropantoate <=> (R)-Pantoate. Reaction R02472.
Step 4: New starting compound: L-Aspartate <=> beta-Alanine. Reaction R00489.
Step 5: (R)-Pantoate + beta-Alanine <=> Pantothenate. ATP + (R)-Pantoate + beta-Alanine <=> AMP + Diphosphate + Pantothenate (R02473, EC 6.3.2.1). Catalysed by pantoate--beta-alanine ligase: panC (P8S55_08675).

C5 isoprenoid biosynthesis, non-mevalonate pathway (module M00096, partly present):
Step 1: D-Glyceraldehyde 3-phosphate + Pyruvate <=> 1-Deoxy-D-xylulose 5-phosphate. Pyruvate + D-Glyceraldehyde 3-phosphate <=> 1-Deoxy-D-xylulose 5-phosphate + CO2 (R05636, EC 2.2.1.7). Catalysed by 1-deoxy-D-xylulose-5-phosphate synthase: dxs (P8S55_10300).
Step 2: 1-Deoxy-D-xylulose 5-phosphate <=> 2-C-Methyl-D-erythritol 4-phosphate. 2-C-Methyl-D-erythritol 4-phosphate + NADP+ <=> 1-Deoxy-D-xylulose 5-phosphate + NADPH + H+ (R05688, EC 1.1.1.267). Catalysed by 1-deoxy-D-xylulose-5-phosphate reductoisomerase: ispC (P8S55_13990).
Step 3: 2-C-Methyl-D-erythritol 4-phosphate <=> 4-(Cytidine 5'-diphospho)-2-C-methyl-D-erythritol. Reaction R05633.
Step 4: 4-(Cytidine 5'-diphospho)-2-C-methyl-D-erythritol <=> 2-Phospho-4-(cytidine 5'-diphospho)-2-C-methyl-D-erythritol. 4-(Cytidine 5'-diphospho)-2-C-methyl-D-erythritol + ATP <=> 2-Phospho-4-(cytidine 5'-diphospho)-2-C-methyl-D-erythritol + ADP (R05634, EC 2.7.1.148). Catalysed by 4-diphosphocytidyl-2-C-methyl-D-erythritol kinase: ispE (P8S55_05315).
Step 5: 2-Phospho-4-(cytidine 5'-diphospho)-2-C-methyl-D-erythritol <=> 2-C-Methyl-D-erythritol 2,4-cyclodiphosphate. 2-Phospho-4-(cytidine 5'-diphospho)-2-C-methyl-D-erythritol <=> 2-C-Methyl-D-erythritol 2,4-cyclodiphosphate + CMP (R05637, EC 4.6.1.12). Catalysed by 2-C-methyl-D-erythritol 2,4-cyclodiphosphate synthase: ispF (P8S55_15430).
Step 6: 2-C-Methyl-D-erythritol 2,4-cyclodiphosphate <=> 1-Hydroxy-2-methyl-2-butenyl 4-diphosphate. 2-C-Methyl-D-erythritol 2,4-cyclodiphosphate + 2 Reduced ferredoxin <=> 1-Hydroxy-2-methyl-2-butenyl 4-diphosphate + H2O + 2 Oxidized ferredoxin (R08689, EC 1.17.7.1). Catalysed by (E)-4-hydroxy-3-methylbut-2-enyl-diphosphate synthase: ispG (P8S55_14515). Alternatively: 1-Hydroxy-2-methyl-2-butenyl 4-diphosphate + H2O + Oxidized flavodoxin <=> 2-C-Methyl-D-erythritol 2,4-cyclodiphosphate + Reduced flavodoxin (R10859, EC 1.17.7.3). Catalysed by (E)-4-hydroxy-3-methylbut-2-enyl-diphosphate synthase: ispG.
Step 7: 1-Hydroxy-2-methyl-2-butenyl 4-diphosphate <=> Isopentenyl diphosphate. 1-Hydroxy-2-methyl-2-butenyl 4-diphosphate + 2 Reduced ferredoxin + 2 H+ <=> Isopentenyl diphosphate + 2 Oxidized ferredoxin + H2O (R05884, EC 1.17.7.4). Catalysed by 4-hydroxy-3-methylbut-2-en-1-yl diphosphate reductase: ispH (P8S55_13425).
Step 8: Isopentenyl diphosphate <=> Dimethylallyl diphosphate. Reaction R01123.

Ornithine-ammonia cycle (module M00978, partly present):
Step 1: Ammonia <=> L-Glutamine. ATP + L-Glutamate + Ammonia <=> ADP + Orthophosphate + L-Glutamine (R00253, EC 6.3.1.2). Catalysed by glutamine synthetase: glnA (P8S55_12555).
Step 2: L-Glutamine <=> Carbamoyl phosphate. 2 ATP + L-Glutamine + HCO3- + H2O <=> 2 ADP + Orthophosphate + L-Glutamate + Carbamoyl phosphate (R00575, EC 6.3.5.5). Catalysed by carbamoyl-phosphate synthase small subunit: carA (P8S55_12990).
Step 3: Carbamoyl phosphate <=> L-Citrulline. Carbamoyl phosphate + L-Ornithine <=> Orthophosphate + L-Citrulline (R01398, EC 2.1.3.3). Catalysed by ornithine carbamoyltransferase: argF (P8S55_16965).
Step 4: L-Citrulline <=> N-(L-Arginino)succinate. Reaction R01954.
Step 5: N-(L-Arginino)succinate <=> L-Arginine. N-(L-Arginino)succinate <=> Fumarate + L-Arginine (R01086, EC 4.3.2.1). Catalysed by argininosuccinate lyase: argH (P8S55_10640).
Step 6: L-Arginine <=> CO2 + Ammonia. Reaction R13308.

C10-C20 isoprenoid biosynthesis, bacteria (module M00364, partly present):
Step 1: Dimethylallyl diphosphate + Isopentenyl diphosphate <=> Geranyl diphosphate. Dimethylallyl diphosphate + Isopentenyl diphosphate <=> Diphosphate + Geranyl diphosphate (R01658, EC 2.5.1.1). Catalysed by geranylgeranyl diphosphate synthase, type II: ispA (P8S55_10295).
Step 2: Geranyl diphosphate + Isopentenyl diphosphate <=> trans,trans-Farnesyl diphosphate. Geranyl diphosphate + Isopentenyl diphosphate <=> Diphosphate + trans,trans-Farnesyl diphosphate (R02003, EC 2.5.1.10). Catalysed by geranylgeranyl diphosphate synthase, type II: ispA.
Step 3: trans,trans-Farnesyl diphosphate + Isopentenyl diphosphate <=> Geranylgeranyl diphosphate. trans,trans-Farnesyl diphosphate + Isopentenyl diphosphate <=> Diphosphate + Geranylgeranyl diphosphate (R02061, EC 2.5.1.29). Catalysed by geranylgeranyl diphosphate synthase, type II: ispA.

Threonine biosynthesis, aspartate => homoserine => threonine (module M00018, partly present):
Step 1: L-Aspartate <=> 4-Phospho-L-aspartate. Reaction R00480.
Step 2: 4-Phospho-L-aspartate <=> L-Aspartate 4-semialdehyde. L-Aspartate 4-semialdehyde + Orthophosphate + NADP+ <=> 4-Phospho-L-aspartate + NADPH + H+ (R02291, EC 1.2.1.11). Catalysed by aspartate-semialdehyde dehydrogenase: asd (P8S55_00980).
Step 3: L-Aspartate 4-semialdehyde <=> L-Homoserine. Reaction R01773 or R01775.
Step 4: L-Homoserine <=> O-Phospho-L-homoserine. ATP + L-Homoserine <=> ADP + O-Phospho-L-homoserine (R01771, EC 2.7.1.39). Catalysed by homoserine kinase type II: P8S55_08195.
Step 5: O-Phospho-L-homoserine <=> L-Threonine. O-Phospho-L-homoserine + H2O <=> L-Threonine + Orthophosphate (R01466, EC 4.2.3.1). Catalysed by threonine synthase: thrC (P8S55_13760).

Further reactions:
  3-Oxo-OPC8-CoA <=> OPC6-CoA. OPC6-CoA + Acetyl-CoA <=> CoA + 3-Oxo-OPC8-CoA (R07891, EC 2.3.1.16). Catalysed by acetyl-CoA acyltransferase: fadA (P8S55_00125).
  3-Oxo-OPC6-CoA <=> OPC4-CoA. OPC4-CoA + Acetyl-CoA <=> CoA + 3-Oxo-OPC6-CoA (R07895, EC 2.3.1.16). Catalysed by acetyl-CoA acyltransferase: fadA.
  3-Oxo-OPC4-CoA <=> (+)-7-Isojasmonic acid CoA. (+)-7-Isojasmonic acid CoA + Acetyl-CoA <=> CoA + 3-Oxo-OPC4-CoA (R07899, EC 2.3.1.16). Catalysed by acetyl-CoA acyltransferase: fadA.
  Acetyl-CoA <=> Acetoacetyl-CoA. 2 Acetyl-CoA <=> CoA + Acetoacetyl-CoA (R00238, EC 2.3.1.16). Catalysed by acetyl-CoA acyltransferase: fadA.
  Glycolate + Oxygen <=> Glyoxylate + Hydrogen peroxide (R00475, EC 1.1.3.15). Catalysed by glycolate dehydrogenase FAD-linked subunit: glcD (P8S55_07560); glycolate dehydrogenase FAD-binding subunit: glcE (P8S55_07565); glycolate dehydrogenase iron-sulfur subunit: glcF (P8S55_07570).
  Hydrogen peroxide <=> Oxygen. 2 Hydrogen peroxide <=> Oxygen + 2 H2O (R00009, EC 1.11.1.6). Catalysed by catalase: P8S55_06095.
  Glycine <=> L-Serine. 5,10-Methylenetetrahydrofolate + Glycine + H2O <=> Tetrahydrofolate + L-Serine (R00945, EC 2.1.2.1). Catalysed by glycine hydroxymethyltransferase: glyA (P8S55_16605).
  Glycine <=> Ammonia. Glycine + Tetrahydrofolate + NAD+ <=> 5,10-Methylenetetrahydrofolate + Ammonia + CO2 + NADH + H+ (R01221, EC 1.4.1.27). Catalysed by glycine cleavage system P protein (glycine dehydrogenase): gcvP (P8S55_02425); dihydrolipoyl dehydrogenase: P8S55_09750; glycine cleavage system T protein (aminomethyltransferase): gcvT (P8S55_02410); glycine cleavage system H protein: gcvH (P8S55_02420).
  Demethylmenaquinol <=> Menaquinol. Demethylmenaquinol + S-Adenosyl-L-methionine <=> Menaquinol + S-Adenosyl-L-homocysteine (R09736, EC 2.1.1.163). Catalysed by demethylmenaquinone methyltransferase / 2-methoxy-6-polyprenyl-1,4-benzoquinol methylase: ubiE.
  D-Mannose 6-phosphate <=> D-Mannose 1-phosphate (R01818, EC 5.4.2.8). Catalysed by phosphomannomutase / phosphoglucomutase: P8S55_13865.
  Uroporphyrinogen III <=> Precorrin 2. 2 S-Adenosyl-L-methionine + Uroporphyrinogen III <=> 2 S-Adenosyl-L-homocysteine + Precorrin 2 (R03194, EC 2.1.1.107). Catalysed by uroporphyrin-III C-methyltransferase: cobA (P8S55_01075), cobA (P8S55_07075), cobA (P8S55_07090).
  Anthraniloyl-CoA <=> 2-Methylquinolin-4-ol. Anthraniloyl-CoA + 2 Malonyl-CoA <=> 2-Methylquinolin-4-ol + 3 CO2 + 3 CoA (R12049, EC 2.3.1.-). Catalysed by acyl carrier protein: acpP (P8S55_03775).
  Indoleglycerol phosphate <=> Indole. Indoleglycerol phosphate <=> Indole + D-Glyceraldehyde 3-phosphate (R02340, EC 4.2.1.20). Catalysed by tryptophan synthase alpha chain: trpA; tryptophan synthase beta chain: trpB.
  L-Methionine <=> S-Adenosyl-L-methionine. Orthophosphate + Diphosphate + S-Adenosyl-L-methionine <=> ATP + L-Methionine + H2O (R00177, EC 2.5.1.6). Catalysed by S-adenosylmethionine synthetase: metK (P8S55_11620).
  (2S,4S)-4-Hydroxy-2,3,4,5-tetrahydrodipicolinate <=> 2,3,4,5-Tetrahydrodipicolinate. 2,3,4,5-Tetrahydrodipicolinate + NAD+ + H2O <=> (2S,4S)-4-Hydroxy-2,3,4,5-tetrahydrodipicolinate + NADH + H+ (R04198, EC 1.17.1.8). Catalysed by 4-hydroxy-tetrahydrodipicolinate reductase: dapB (P8S55_12985).
  (2S,4S)-4-Hydroxy-2,3,4,5-tetrahydrodipicolinate <=> 2,3,4,5-Tetrahydrodipicolinate. 2,3,4,5-Tetrahydrodipicolinate + NADP+ + H2O <=> (2S,4S)-4-Hydroxy-2,3,4,5-tetrahydrodipicolinate + NADPH + H+ (R04199, EC 1.17.1.8). Catalysed by 4-hydroxy-tetrahydrodipicolinate reductase: dapB.
  LL-2,6-Diaminoheptanedioate <=> meso-2,6-Diaminoheptanedioate (R02735, EC 5.1.1.7). Catalysed by diaminopimelate epimerase: dapF (P8S55_10625).
